Path2Models BMID000000140852: Glycerophospholipid metabolism
Organism: Methanocaldococcus vulcanius (strain ATCC 700851 / DSM 12094 / M7)
7 reactions and 7 genes.
The model assigns no subsystems; reactions are grouped by the KEGG pathway of their KEGG reaction, so a group may be only a fragment of its pathway. Arrows are two-way because the pipeline did not curate directions.

1. CDP-diacylglycerol:L-serine 3-phosphatidyltransferase, EC 2.7.8.8
   H(+) + CMP + 3-sn-phosphatidyl-L-serine <=> a CDP-diacylglycerol + L-serine  (intracellular)
   Genes: pssA [Metvu_1372] or MetaCyc_GHFP_1389_MONOMER

2. L-1-phosphatidylethanolamine:L-serine phosphatidyltransferase, EC 2.7.8.29
   ethanolamine + 3-sn-phosphatidyl-L-serine <=> sn-glycero-3-phosphoethanolamine zwitterion + L-serine  (intracellular)
   Genes: METVU_RS00575 [Metvu_0119]

3. Phsophatidyl-L-serine carboxy-lyase, EC 4.1.1.65
   H(+) + 3-sn-phosphatidyl-L-serine <=> CO(2) + sn-glycero-3-phosphoethanolamine zwitterion  (intracellular)
   Genes: METVU_RS00575 [Metvu_0119] or MetaCyc_GHFP_119_MONOMER

4. sn-Glycerol-1-phosphate:NADP 2-oxidoreductase, EC 1.1.1.261
   H(+) + NADPH + glycerone phosphate <=> sn-glycerol 1-phosphate(2-) + NADP(+)  (intracellular)
   Genes: MetaCyc_GHFP_1577_MONOMER

5. Geranylgeranyl diphosphate:sn-glyceryl phosphate geranylgeranyltransferase, EC 2.5.1.41
   diphosphate(3-) + sn-3-O-(geranylgeranyl)glycerol 1-phosphate(2-) <=> sn-glycerol 1-phosphate(2-) + Geranylgeranyl diphosphate  (intracellular)
   Genes: MetaCyc_GHFP_920_MONOMER

6. Geranylgeranyl diphosphate:sn-3-O-(geranylgeranyl)glycerol 1-phosphate geranylgeranyltransferase, EC 2.5.1.42
   Geranylgeranyl diphosphate + sn-3-O-(geranylgeranyl)glycerol 1-phosphate(2-) <=> diphosphate(3-) + 2,3-bis-O-(geranylgeranyl)glycerol 1-phosphate(2-)  (intracellular)
   Genes: MetaCyc_GHFP_1087_MONOMER

7. CTP:2,3-bis-O-(geranylgeranyl)-sn-glycerol-1-phosphate cytidylyltransferase, EC 2.7.7.67
   H(+) + diphosphate(3-) + CDP-2,3-bis-O-(geranylgeranyl)-sn-glycerol <=> H(+) + 2,3-bis-O-(geranylgeranyl)glycerol 1-phosphate(2-) + CTP(3-)  (intracellular)

Genes: pssA, MetaCyc_GHFP_1389_MONOMER, METVU_RS00575, MetaCyc_GHFP_119_MONOMER, MetaCyc_GHFP_920_MONOMER, MetaCyc_GHFP_1087_MONOMER, MetaCyc_GHFP_1577_MONOMER